One subsystem of AGORA2 Veillonella sp ACP1, a genome-scale metabolic model of Veillonella sp ACP1, version 2.01: 39 reactions and 19 genes.

1. Adenylate Kinase, EC 2.7.4.3
   AMP + ATP <-> 2 ADP  (cytosol)
   Genes: HMPREF1151_RS09410

2. ADPribose Diphosphatase, EC 3.6.1.13
   ADPribose + H2O -> AMP + 2 H+ + alpha-D-Ribose 5-phosphate  (cytosol)
   Genes: HMPREF1151_RS05220

3. 3, 5-Bisphosphate Nucleotidase, EC 3.1.3.7, 3.1.3.97
   H2O + adenosine 3,5-bismonophosphate(4-) -> AMP + phosphate  (cytosol)

4. Cytidylate Kinase (CMP), EC 2.7.4.14, 2.7.4.25
   ATP + CMP <-> ADP + CDP  (cytosol)
   Genes: HMPREF1151_RS04925

5. Nucleoside-Diphosphate Kinase (ATP:CDP), EC 2.7.4.6
   ATP + CDP <-> ADP + CTP  (cytosol)
   Genes: HMPREF1151_RS04570

6. ribonucleoside-triphosphate reductase (CTP), EC 1.17.4.2
   CTP + Reduced thioredoxin -> dCTP + H2O + Oxidized thioredoxin  (cytosol)
   Genes: HMPREF1151_RS02155

7. Nucleoside-Diphosphate Kinase (ATP:dCDP), EC 2.7.4.6
   ATP + dCDP <-> ADP + dCTP  (cytosol)
   Genes: HMPREF1151_RS04570

8. Ribonucleoside-Diphosphate Reductase (CDP), EC 1.17.4.1
   CDP + Reduced thioredoxin -> dCDP + H2O + Oxidized thioredoxin  (cytosol)
   Genes: HMPREF1151_RS06890 or HMPREF1151_RS06885

9. Cytidylate Kinase (dCMP), EC 2.7.4.13, 2.7.4.14, 2.7.4.25
   ATP + dCMP <-> ADP + dCDP  (cytosol)
   Genes: HMPREF1151_RS04925

10. Deoxyguanylate Kinase (dGMP:ATP), EC 2.7.4.12, 2.7.4.13, 2.7.4.8
   ATP + dGMP <-> ADP + dGDP  (cytosol)
   Genes: HMPREF1151_RS04865

11. Nucleoside-Diphosphate Kinase (ATP:dGDP), EC 2.7.4.6
   ATP + dGDP <-> ADP + dGTP  (cytosol)
   Genes: HMPREF1151_RS04570

12. Nucleoside triphosphate tripolyhydrolase, EC 3.1.5.1
   dGTP + H2O -> Deoxyguanosine + triphosphate(5-)  (cytosol)
   Genes: HMPREF1151_RS03785

13. adenylate kinase (Inorganic triphosphate), EC 2.7.4.3
   AMP + triphosphate(5-) <-> ADP + Diphosphate  (cytosol)
   Genes: HMPREF1151_RS09410

14. Deoxyuridine Phosphorylase, EC 2.4.2.1, 2.4.2.2, 2.4.2.3, 2.4.2.4
   Deoxyuridine + phosphate <-> 2-Deoxy-D-ribose 1-phosphate + uracil  (cytosol)
   Genes: HMPREF1151_RS02970

15. hypoxanthine dehydrogenase, EC 1.17.1.4
   H2O + Hypoxanthine + NAD+ -> H+ + NADH + Xanthine  (cytosol)
   Genes: HMPREF1151_RS09055 or HMPREF1151_RS09060

16. Nucleoside-Diphosphate Kinase (ATP:GDP), EC 2.7.4.6
   ATP + GDP <-> ADP + GTP  (cytosol)
   Genes: HMPREF1151_RS04570

17. Nucleoside-Diphosphate Kinase (ATP:UDP), EC 2.7.4.6
   ATP + UDP <-> ADP + UTP  (cytosol)
   Genes: HMPREF1151_RS04570

18. CTP Synthase (NH3), EC 6.3.4.2
   ATP + Ammonium + UTP -> ADP + CTP + 2 H+ + phosphate  (cytosol)
   Genes: HMPREF1151_RS06770

19. ribonucleoside-triphosphate reductase (UTP), EC 1.17.4.2
   Reduced thioredoxin + UTP -> dUTP + H2O + Oxidized thioredoxin  (cytosol)
   Genes: HMPREF1151_RS02155

20. Nucleoside-Diphosphate Kinase (ATP:dUDP), EC 2.7.4.6
   ATP + dUDP <-> ADP + dUTP  (cytosol)
   Genes: HMPREF1151_RS04570

21. Ribonucleoside-Diphosphate Reductase (ADP), EC 1.17.4.1
   ADP + Reduced thioredoxin -> dADP + H2O + Oxidized thioredoxin  (cytosol)
   Genes: HMPREF1151_RS06890 or HMPREF1151_RS06885

22. guanylate kinase (GMPdATP), EC 2.7.4.8
   dATP + GMP <-> dADP + GDP  (cytosol)
   Genes: HMPREF1151_RS04865

23. Nucleoside-Diphosphate Kinase (ATP:dADP), EC 2.7.4.6
   ATP + dADP <-> ADP + dATP  (cytosol)
   Genes: HMPREF1151_RS04570

24. ATP:AMP Phosphotransferase Ec:2.7.4.11
   ATP + dAMP(2-) <-> ADP + dADP  (cytosol)
   Genes: HMPREF1151_RS09410

25. Ribonucleoside-Diphosphate Reductase (GDP), EC 1.17.4.1
   GDP + Reduced thioredoxin -> dGDP + H2O + Oxidized thioredoxin  (cytosol)
   Genes: HMPREF1151_RS06890 or HMPREF1151_RS06885

26. Ribonucleoside-Diphosphate Reductase (UDP), EC 1.17.4.1
   Reduced thioredoxin + UDP -> dUDP + H2O + Oxidized thioredoxin  (cytosol)
   Genes: HMPREF1151_RS06890 or HMPREF1151_RS06885

27. ribonucleoside-triphosphate reductase (ATP), EC 1.17.4.2
   ATP + Reduced thioredoxin -> dATP + H2O + Oxidized thioredoxin  (cytosol)
   Genes: HMPREF1151_RS02155

28. ribonucleoside-triphosphate reductase (GTP), EC 1.17.4.2
   GTP + Reduced thioredoxin -> dGTP + H2O + Oxidized thioredoxin  (cytosol)
   Genes: HMPREF1151_RS02155

29. Thymidylate Synthase, EC 2.1.1.45
   dUMP + 5,10-Methylenetetrahydrofolate -> 7,8-Dihydrofolate + dTMP  (cytosol)
   Genes: HMPREF1151_RS01135

30. DTMP Kinase, EC 2.7.4.12, 2.7.4.13, 2.7.4.9
   ATP + dTMP -> ADP + dTDP  (cytosol)
   Genes: HMPREF1151_RS02520

31. Nucleoside-Diphosphate Kinase (ATP:dTDP), EC 2.7.4.6
   ATP + dTDP <-> ADP + dTTP  (cytosol)
   Genes: HMPREF1151_RS04570

32. UMP Kinase, EC 2.7.4.14, 2.7.4.22, 2.7.4.4
   ATP + UMP <-> ADP + UDP  (cytosol)

33. Adenylosuccinate Synthase, EC 6.3.4.4
   L-aspartate + GTP + IMP -> N6-(1,2-Dicarboxyethyl)-AMP + GDP + 2 H+ + phosphate  (cytosol)
   Genes: HMPREF1151_RS00315

34. ITPcytidine 5-phosphotransferase, EC 2.7.4.14
   Cytidine + ITP(3-) -> CMP + H+ + IDP(3-)  (cytosol)
   Genes: HMPREF1151_RS04925

35. Nucleoside-Diphosphate Kinase (ATP:IDP), EC 2.7.4.6
   ATP + IDP(3-) <-> ADP + ITP(3-)  (cytosol)
   Genes: HMPREF1151_RS04570

36. Guanylate Kinase (GMP:ATP), EC 2.7.4.8
   ATP + GMP <-> ADP + GDP  (cytosol)
   Genes: HMPREF1151_RS04865

37. GMP Reductase, EC 1.7.1.7
   GMP + 2 H+ + NADPH -> IMP + NADP+ + Ammonium  (cytosol)
   Genes: HMPREF1151_RS07145

38. IMP Dehydrogenase, EC 1.1.1.205
   H2O + IMP + NAD+ -> H+ + NADH + Xanthosine 5-phosphate  (cytosol)
   Genes: HMPREF1151_RS03805

39. GMP Synthase, EC 6.3.5.2
   ATP + L-glutamine + H2O + Xanthosine 5-phosphate -> AMP + L-glutamate + GMP + 2 H+ + Diphosphate  (cytosol)
   Genes: HMPREF1151_RS08325

Genes: HMPREF1151_RS09410, HMPREF1151_RS05220, HMPREF1151_RS00315, HMPREF1151_RS06770, HMPREF1151_RS04925, HMPREF1151_RS04865, HMPREF1151_RS02520, HMPREF1151_RS02970, HMPREF1151_RS07145, HMPREF1151_RS08325, HMPREF1151_RS09055, HMPREF1151_RS09060, HMPREF1151_RS03805, HMPREF1151_RS04570, HMPREF1151_RS03785, HMPREF1151_RS06890, HMPREF1151_RS06885, HMPREF1151_RS02155, HMPREF1151_RS01135

Subsystem: Nucleotide interconversion